One carbon pool by folate in Candidatus Kerfeldbacteria bacterium RIFCSPHIGHO2_12_FULL_48_17
Subsystem of 1798542.0 (lanl/friendlyNets), a genome-scale metabolic model of Candidatus Kerfeldbacteria bacterium RIFCSPHIGHO2_12_FULL_48_17. It holds 6 reactions and 2 genes.
The model file names no subsystems; reactions are grouped by the subsystem or pathway that their identifiers have in BiGG, VMH, KEGG or MetaCyc, so a group may be only a fragment of its pathway.

reaction | equation | compartment | EC | gene rule | PMID
5,10-methylenetetrahydrofolate:NADP+ oxidoreductase | NADP + 5-10-Methylenetetrahydrofolate <=> NADPH + 5-10-Methenyltetrahydrofolate | cytosol | 1.5.1.5 | OGY84314.1 | -
5,10-Methenyltetrahydrofolate 5-hydrolase(decyclizing) | H2O + 5-10-Methenyltetrahydrofolate <=> 10-Formyltetrahydrofolate + H+ | cytosol | 3.5.4.9 | OGY84314.1 | -
S-Aminomethyldihydrolipoylprotein:(6S)-tetrahydrofolate aminomethyltransferase (ammonia-forming) | H2O + 5-10-Methenyltetrahydrofolate <=> 5-Formyltetrahydrofolate + H+ | cytosol | 2.1.2.10 | OGY84328.1 | -
5-methyltetrahydrofolate:NADP+ oxidoreductase | NADPH + H+ + 5-10-Methylenetetrahydrofolate => NADP + 5-Methyltetrahydrofolate | cytosol | 1.5.1.20 | - | -
Dihydrofolate:NADP+ oxidoreductase | Folate + NADPH + H+ => NADP + Dihydrofolate | cytosol | 1.5.1.3 | - | -
5,6,7,8-Tetrahydrofolate:NADP+ oxidoreductase | NADPH + H+ + Dihydrofolate => NADP + Tetrahydrofolate | cytosol | 1.5.1.3 | - | -